Metabolite Repair in an organism or community that the file does not name
Subsystem of SRR9222138.asm1 (Gibbons-Lab/2021_microbiome_course_data), a genome-scale metabolic model of an organism or community that the file does not name. It holds 8 reactions and 2 genes.
The model file names no subsystems; reactions are grouped by the subsystem or pathway that their identifiers have in BiGG, VMH, KEGG or MetaCyc, so a group may be only a fragment of its pathway.

1. NADH hydratase
   H2O + NADH → (R)-NADHX  (cytosol)
   Genes: k141_113_19 (can also be spontaneous)

2. NADHX epimerase
   Adenosine 5'-(3-{5-[(2S)-5-carbamoyl-2-hydroxy-3,4-dihydropyridin-1-yl]-5-deoxy-?-D-ribofuranosyl} dihydrogen diphosphate) ⇌ (R)-NADHX  (cytosol)
   Genes: k141_111_3

3. NADH hydratase
   H2O + NADH → Adenosine 5'-(3-{5-[(2S)-5-carbamoyl-2-hydroxy-3,4-dihydropyridin-1-yl]-5-deoxy-?-D-ribofuranosyl} dihydrogen diphosphate)  (cytosol)
   Genes: k141_113_19 (can also be spontaneous)

4. NADHX dehydratase
   ADP + Adenosine 5'-(3-{5-[(2S)-5-carbamoyl-2-hydroxy-3,4-dihydropyridin-1-yl]-5-deoxy-?-D-ribofuranosyl} dihydrogen diphosphate) → AMP + H+ + NADH + Phosphate  (cytosol)
   Genes: k141_111_3

5. NADPH hydratase
   H2O + NADPH → (R)-NADPHX  (cytosol)
   Genes: k141_113_19 (can also be spontaneous)

6. NADPHX epimerase
   (R)-NADPHX ⇌ (S)-NADPHX  (cytosol)
   Genes: k141_111_3

7. NADPHX dehydratase
   ADP + (S)-NADPHX → AMP + H+ + NADPH + Phosphate  (cytosol)
   Genes: k141_111_3

8. NADPH hydratase
   H2O + NADPH → (S)-NADPHX  (cytosol)
   Genes: k141_113_19 (can also be spontaneous)

Genes: k141_113_19, k141_111_3